Sulfur cycle - Brevibacillus sedimenti
KEGG pathway ased01320
Organism: Brevibacillus sedimenti (Prokaryotes > Bacteria > Bacilli > Brevibacillus)
Derived from the reference map by orthology, which does not show that the pathway is active here.
Only part of this genome's gene assignments is listed here.
Class: Pathway map

## Assimilatory sulfate reduction, sulfate => H2S (module M00176, partly present)
1) Sulfate => Adenylyl sulfate. ATP + Sulfate <=> Diphosphate + Adenylyl sulfate (R00529, EC 2.7.7.4). Catalysed by sulfate adenylyltransferase: sat (IRT44_00970), sat (IRT44_10710).
2) Adenylyl sulfate => 3'-Phosphoadenylyl sulfate. ATP + Adenylyl sulfate <=> ADP + 3'-Phosphoadenylyl sulfate (R00509, EC 2.7.1.25). Catalysed by adenylylsulfate kinase: cysC (IRT44_00965).
3) 3'-Phosphoadenylyl sulfate => Sulfite. Thioredoxin + 3'-Phosphoadenylyl sulfate <=> Thioredoxin disulfide + Sulfite + Adenosine 3',5'-bisphosphate (R02021, EC 1.8.4.8). Catalysed by phosphoadenosine phosphosulfate reductase: IRT44_00975, IRT44_10705.
4) Sulfite => Hydrogen sulfide. Reaction R00858 or R00859.

## Further reactions
  Hydrogen sulfide => L-Cysteine. O-Acetyl-L-serine + Hydrogen sulfide <=> L-Cysteine + Acetate (R00897, EC 2.5.1.47). Catalysed by cysteine synthase: cysK (IRT44_06025), cysK (IRT44_11070).

## Modules complete in this genome
  Cysteine biosynthesis, serine => cysteine (M00021)
